One subsystem of SRR9206217.asm1 (Gibbons-Lab/2021_microbiome_course_data), a genome-scale metabolic model of an organism or community that the file does not name: 3 reactions and 5 genes.
The model file names no subsystems; reactions are grouped by the subsystem or pathway that their identifiers have in BiGG, VMH, KEGG or MetaCyc, so a group may be only a fragment of its pathway.

1. Dihydrofolate reductase (NAD+), EC 1.5.1.3
   7,8-Dihydrofolate + H+ + NADH → NAD+ + 5,6,7,8-Tetrahydrofolate  (cytosol)
   Genes: k141_43_16 or k141_43_28
   KEGG R00936; MetaNetX MNXR97402

2. Glycine cleavage complex, EC 2.1.2.10
   S Aminomethyldihydrolipoylprotein CH6NS2X + 5,6,7,8-Tetrahydrofolate → Dihydrolipolprotein H2S2X + 5,10-Methylenetetrahydrofolate + Ammonium  (cytosol)
   Genes: k141_129_8 or k141_139_38
   KEGG R04125; MetaNetX MNXR100068

3. FGFT_1
   N1-(5-Phospho-D-ribosyl)glycinamide + H2O + 5,10-Methenyltetrahydrofolate → N2-Formyl-N1-(5-phospho-D-ribosyl)glycinamide + 2 H+ + 5,6,7,8-Tetrahydrofolate  (cytosol)
   Genes: k141_147_24

Subsystem: One carbon pool by folate